Methane metabolism in Helicobacter pylori Hp A 17
Subsystem of AGORA2 Helicobacter pylori Hp A 17, a genome-scale metabolic model of Helicobacter pylori Hp A 17, version 2.01. It holds 3 reactions and 2 genes.
Reactions are grouped by the subsystem they have in other AGORA2 strains.

- alpha,beta-Dihydroxyethyl-ThDP + formaldehyde <=> glycerone + H+ + Thiamine diphosphate in the cytoplasm. alpha,beta-Dihydroxyethyl-TPP:formaldehyde glycolaldehydetransferase, encoded by WP_001877834.1.
- formaldehyde + D-xylulose 5-phosphate(2-) <=> glycerone + Glyceraldehyde 3-phosphate in the cytoplasm. D-Xylulose-5-phosphate:formaldehyde glycolaldehydetransferase, encoded by WP_001877834.1.
- 5,10-Methylenetetrahydromethanopterin + NADP+ <=> 5,10-Methenyl-5,6,7,8-tetrahydromethanopterin + NADPH in the cytoplasm. 5,10-Methylenetetrahydromethanopterin: NADP+ Oxidoreductase, encoded by WP_001169399.1.

Genes: WP_001877834.1, WP_001169399.1